Membrane Lipid Metabolism in an organism or community that the file does not name
Subsystem of GCF_017751225.1 (allons42/eBiota), a genome-scale metabolic model of an organism or community that the file does not name. It holds 55 reactions and 16 genes.
The model file names no subsystems; reactions are grouped by the subsystem or pathway that their identifiers have in BiGG, VMH, KEGG or MetaCyc, so a group may be only a fragment of its pathway.

1. Acyl-CoA dehydrogenase (butanoyl-CoA), EC 1.3.99.3
   Butanoyl-CoA + FAD <-> Crotonoyl-CoA + FADH2  (cytosol)
   Genes: WP_020064762.1

2. 3-hydroxyacyl-CoA dehydratase (3-hydroxybutanoyl-CoA), EC 4.2.1.55
   (S)-3-Hydroxybutanoyl-CoA <-> Crotonoyl-CoA + H2O  (cytosol)
   Genes: WP_012669667.1

3. Acyl-CoA dehydrogenase (hexanoyl-CoA), EC 1.3.99.3
   FAD + Hexanoyl-CoA (n-C6:0CoA) <-> FADH2 + Trans-Hex-2-enoyl-CoA  (cytosol)
   Genes: WP_020064762.1

4. 3-hydroxyacyl-CoA dehydratase (3-hydroxyhexanoyl-CoA), EC 4.2.1.74
   (S)-3-Hydroxyhexanoyl-CoA <-> H2O + Trans-Hex-2-enoyl-CoA  (cytosol)
   Genes: WP_012669667.1

5. Acyl-CoA dehydrogenase (octanoyl-CoA), EC 1.3.99.3
   FAD + Octanoyl-CoA (n-C8:0CoA) <-> FADH2 + Trans-Oct-2-enoyl-CoA  (cytosol)
   Genes: WP_020064762.1

6. 3-hydroxyacyl-CoA dehydratase (3-hydroxyoctanoyl-CoA), EC 4.2.1.74
   (S)-3-Hydroxyoctanoyl-CoA <-> H2O + Trans-Oct-2-enoyl-CoA  (cytosol)
   Genes: WP_012669667.1

7. Acyl-CoA dehydrogenase (dodecanoyl-CoA), EC 1.3.99.3
   Dodecanoyl-CoA (n-C12:0CoA) + FAD -> Trans-Dodec-2-enoyl-CoA + FADH2  (cytosol)
   Genes: WP_020064762.1

8. 3-hydroxyacyl-CoA dehydratase (3-hydroxydodecanoyl-CoA), EC 4.2.1.74
   (S)-3-Hydroxydodecanoyl-CoA <-> Trans-Dodec-2-enoyl-CoA + H2O  (cytosol)
   Genes: WP_012669667.1

9. Acyl-CoA dehydrogenase (tetradecanoyl-CoA), EC 1.3.99.3
   FAD + Tetradecanoyl-CoA (n-C14:0CoA) <-> FADH2 + Trans-Tetradec-2-enoyl-CoA  (cytosol)
   Genes: WP_020064762.1

10. 3-cis-2-trans-enoyl-CoA isomerase, EC 5.3.3.8
   Tetradecenoyl-CoA (n-C14:1CoA) <-> Trans-Tetradec-2-enoyl-CoA  (cytosol)
   Genes: WP_012669667.1 or WP_028331360.1

11. 3-hydroxyacyl-CoA dehydratase (3-hydroxytetradecanoyl-CoA), EC 4.2.1.74
   (S)-3-Hydroxytetradecanoyl-CoA <-> H2O + Trans-Tetradec-2-enoyl-CoA  (cytosol)
   Genes: WP_012669667.1

12. Acyl-CoA dehydrogenase (octadecanoyl-CoA)
   FAD + Stearoyl-CoA (n-C18:0CoA) <-> FADH2 + Trans-Octadec-2-enoyl-CoA  (cytosol)
   Genes: WP_020064762.1

13. 3-cis-2-trans-enoyl-CoA isomerase, EC 5.3.3.8
   Octadecenoyl-CoA (n-C18:1CoA) <-> Trans-Octadec-2-enoyl-CoA  (cytosol)
   Genes: WP_012669667.1 or WP_028331360.1

14. 3-hydroxyacyl-CoA dehydratase (3-hydroxyoctadecanoyl-CoA), EC 4.2.1.134
   (S)-3-Hydroxyoctadecanoyl-CoA <-> H2O + Trans-Octadec-2-enoyl-CoA  (cytosol)
   Genes: WP_012669667.1

15. 3-cis-2-trans-enoyl-CoA isomerase, EC 5.3.3.8
   Hexadecenoyl-CoA (n-C16:1CoA) <-> Trans-Hexadec-2-enoyl-CoA  (cytosol)
   Genes: WP_012669667.1 or WP_028331360.1

16. Acyl-CoA dehydrogenase (hexadecanoyl-CoA), EC 1.3.99.3
   FAD + Palmitoyl-CoA (n-C16:0CoA) <-> FADH2 + Trans-Hexadec-2-enoyl-CoA  (cytosol)
   Genes: WP_020064762.1

17. 3-hydroxyacyl-CoA dehydratase (3-hydroxyhexadecanoyl-CoA), EC 4.2.1.74
   (S)-3-Hydroxyhexadecanoyl-CoA <-> H2O + Trans-Hexadec-2-enoyl-CoA  (cytosol)
   Genes: WP_012669667.1

18. 3-hydroxyacyl-CoA dehydratase (3-hydroxydecanoyl-CoA), EC 4.2.1.74
   (S)-3-Hydroxydecanoyl-CoA <-> Trans-Dec-2-enoyl-CoA + H2O  (cytosol)
   Genes: WP_012669667.1

19. Acyl-CoA dehydrogenase (decanoyl-CoA), EC 1.3.99.3
   Decanoyl-CoA (n-C10:0CoA) + FAD <-> Trans-Dec-2-enoyl-CoA + FADH2  (cytosol)
   Genes: WP_020064762.1

20. 3-hydroxyacyl-CoA dehydrogenase (3-oxodecanoyl-CoA), EC 1.1.1.35
   (S)-3-Hydroxydecanoyl-CoA + NAD+ -> 3-Oxodecanoyl-CoA + H+ + NADH  (cytosol)
   Genes: WP_028331360.1

21. Acetyl-CoA C-acyltransferase (octanoyl-CoA) (r), EC 2.3.1.9
   Acetyl-CoA + Octanoyl-CoA (n-C8:0CoA) <-> 3-Oxodecanoyl-CoA + CoA  (cytosol)
   Genes: WP_012671185.1

22. 3-hydroxyacyl-CoA dehydrogenase (3-oxododecanoyl-CoA), EC 1.1.1.35
   (S)-3-Hydroxydodecanoyl-CoA + NAD+ -> 3-Oxododecanoyl-CoA + H+ + NADH  (cytosol)
   Genes: WP_028331360.1

23. Acetyl-CoA C-acyltransferase (decanoyl-CoA) (r), EC 2.3.1.9
   3-Oxododecanoyl-CoA + CoA -> Acetyl-CoA + Decanoyl-CoA (n-C10:0CoA)  (cytosol)
   Genes: WP_012671185.1

24. Acetyl-CoA C-acetyltransferase, EC 2.3.1.9
   2 Acetyl-CoA <-> Acetoacetyl-CoA + CoA  (cytosol)
   Genes: WP_012671185.1 or WP_020064377.1

25. 3-hydroxyacyl-CoA dehydrogenase (acetoacetyl-CoA), EC 1.1.1.35
   Acetoacetyl-CoA + H+ + NADH <-> (S)-3-Hydroxybutanoyl-CoA + NAD+  (cytosol)

26. 3-hydroxyacyl-CoA dehydrogenase (acetoacetyl-CoA), EC 1.1.1.35
   (S)-3-Hydroxybutanoyl-CoA + NAD+ -> Acetoacetyl-CoA + H+ + NADH  (cytosol)
   Genes: WP_028331360.1

27. 3-ketoacyl-CoA thiolase, EC 2.3.1.9
   Acetoacetyl-CoA + CoA -> 2 Acetyl-CoA  (cytosol)

28. Acetyl-CoA C-acyltransferase (butanoyl-CoA) (r), EC 2.3.1.9
   Acetyl-CoA + Butanoyl-CoA <-> 3-Oxohexanoyl-CoA + CoA  (cytosol)
   Genes: WP_012671185.1 or WP_020064377.1

29. 3-hydroxyacyl-CoA dehydrogenase (3-oxohexanoyl-CoA), EC 1.1.1.35
   3-Oxohexanoyl-CoA + H+ + NADH <-> (S)-3-Hydroxyhexanoyl-CoA + NAD+  (cytosol)

30. 3-hydroxyacyl-CoA dehydrogenase (3-oxohexanoyl-CoA), EC 1.1.1.35
   (S)-3-Hydroxyhexanoyl-CoA + NAD+ -> 3-Oxohexanoyl-CoA + H+ + NADH  (cytosol)
   Genes: WP_028331360.1

31. Acetyl-CoA C-acyltransferase (hexanoyl-CoA) (r), EC 2.3.1.9
   Acetyl-CoA + Hexanoyl-CoA (n-C6:0CoA) <-> 3-Oxooctanoyl-CoA + CoA  (cytosol)
   Genes: WP_012671185.1

32. 3-hydroxyacyl-CoA dehydrogenase (3-oxooctanoyl-CoA), EC 1.1.1.35
   3-Oxooctanoyl-CoA + H+ + NADH <-> (S)-3-Hydroxyoctanoyl-CoA + NAD+  (cytosol)

33. 3-hydroxyacyl-CoA dehydrogenase (3-oxooctanoyl-CoA), EC 1.1.1.35
   (S)-3-Hydroxyoctanoyl-CoA + NAD+ -> 3-Oxooctanoyl-CoA + H+ + NADH  (cytosol)
   Genes: WP_028331360.1

34. Acetyl-CoA C-acyltransferase (dodecanoyl-CoA) (r), EC 2.3.1.9
   Acetyl-CoA + Dodecanoyl-CoA (n-C12:0CoA) <-> 3-Oxotetradecanoyl-CoA + CoA  (cytosol)
   Genes: WP_012671185.1

35. 3-hydroxyacyl-CoA dehydrogenase (3-oxotetradecanoyl-CoA), EC 1.1.1.35
   3-Oxotetradecanoyl-CoA + H+ + NADH <-> (S)-3-Hydroxytetradecanoyl-CoA + NAD+  (cytosol)

36. 3-hydroxyacyl-CoA dehydrogenase (3-oxotetradecanoyl-CoA), EC 1.1.1.35
   (S)-3-Hydroxytetradecanoyl-CoA + NAD+ -> 3-Oxotetradecanoyl-CoA + H+ + NADH  (cytosol)
   Genes: WP_028331360.1

37. Acetyl-CoA C-acyltransferase (tetradecanoyl-CoA) (r), EC 2.3.1.9
   Acetyl-CoA + Tetradecanoyl-CoA (n-C14:0CoA) <-> 3-Oxohexadecanoyl-CoA + CoA  (cytosol)
   Genes: WP_012671185.1

38. 3-hydroxyacyl-CoA dehydrogenase (3-oxohexadecanoyl-CoA), EC 1.1.1.35
   3-Oxohexadecanoyl-CoA + H+ + NADH <-> (S)-3-Hydroxyhexadecanoyl-CoA + NAD+  (cytosol)

39. 3-hydroxyacyl-CoA dehydrogenase (3-oxohexadecanoyl-CoA), EC 1.1.1.35
   (S)-3-Hydroxyhexadecanoyl-CoA + NAD+ -> 3-Oxohexadecanoyl-CoA + H+ + NADH  (cytosol)
   Genes: WP_028331360.1

40. Acetyl-CoA acyltransferase (hexadecanoyl-CoA), (r)
   3-Oxooctadecanoyl-CoA + CoA <-> Acetyl-CoA + Palmitoyl-CoA (n-C16:0CoA)  (cytosol)
   Genes: WP_012671185.1

41. Acetyl-CoA carboxylase, EC 6.4.1.2
   Acetyl-CoA + ATP + Bicarbonate -> ADP + H+ + Malonyl-CoA + Phosphate  (cytosol)
   Genes: WP_012671540.1 or WP_012671560.1

42. Malonyl-CoA-ACP transacylase, EC 2.3.1.86
   Acyl carrier protein + Malonyl-CoA <-> CoA + Malonyl-[acyl-carrier protein]  (cytosol)
   Genes: WP_008724300.1 or (WP_008724300.1 and WP_012669742.1)

43. Fatty acid biosynthesis (n-C12:0)
   Acetoacetyl-ACP + 14 H+ + 4 Malonyl-[acyl-carrier protein] + 10 NADPH -> 4 Acyl carrier protein + 4 CO2 + Dodecanoyl-ACP (n-C12:0ACP) + 5 H2O + 10 NADP+  (cytosol)
   Genes: WP_012672121.1 or (WP_012671646.1 and WP_012672121.1) or (WP_012672121.1 and WP_020064114.1) or (WP_012671646.1 and WP_012672121.1 and WP_020064114.1)

44. Acetyl-CoA ACP transacylase, EC 2.3.1.86
   Acyl carrier protein + Acetyl-CoA <-> Acetyl-ACP + CoA  (cytosol)
   Genes: WP_012669845.1 or WP_012671098.1 or WP_020064114.1 or WP_209299301.1 or (WP_008724300.1 and WP_012671098.1) or (WP_008724300.1 and WP_209299301.1)

45. Beta-ketoacyl-ACP synthase, EC 2.3.1.86
   Acetyl-ACP + H+ + Malonyl-[acyl-carrier protein] -> Acyl carrier protein + Acetoacetyl-ACP + CO2  (cytosol)
   Genes: WP_012669845.1 or WP_020064114.1 or WP_209299301.1 or (WP_012671098.1 and WP_020064114.1)

46. Fatty acid biosynthesis (n-C14:0)
   Acetoacetyl-ACP + 17 H+ + 5 Malonyl-[acyl-carrier protein] + 12 NADPH -> 5 Acyl carrier protein + 5 CO2 + 6 H2O + Myristoyl-ACP (n-C14:0ACP) + 12 NADP+  (cytosol)
   Genes: WP_012672121.1 or WP_044555442.1 or (WP_012671646.1 and WP_012672121.1) or (WP_012672121.1 and WP_020064114.1) or (WP_012671646.1 and WP_012672121.1 and WP_020064114.1)

47. Fatty acid biosynthesis (n-C14:1)
   Acetoacetyl-ACP + 16 H+ + 5 Malonyl-[acyl-carrier protein] + 11 NADPH -> 5 Acyl carrier protein + 5 CO2 + 6 H2O + 11 NADP+ + Cis-tetradec-7-enoyl-[acyl-carrier protein] (n-C14:1)  (cytosol)
   Genes: WP_012671646.1 and WP_012672121.1

48. Fatty acid biosynthesis (n-C16:0)
   Acetoacetyl-ACP + 20 H+ + 6 Malonyl-[acyl-carrier protein] + 14 NADPH -> 6 Acyl carrier protein + 6 CO2 + 7 H2O + 14 NADP+ + Palmitoyl-ACP (n-C16:0ACP)  (cytosol)
   Genes: WP_012672121.1 or WP_044555442.1 or (WP_012671646.1 and WP_012672121.1) or (WP_012672121.1 and WP_020064114.1) or (WP_012671646.1 and WP_012672121.1 and WP_020064114.1)

49. Fatty acid biosynthesis (n-C16:1)
   Acetoacetyl-ACP + 19 H+ + 6 Malonyl-[acyl-carrier protein] + 13 NADPH -> 6 Acyl carrier protein + 6 CO2 + 7 H2O + Cis-hexadec-9-enoyl-[acyl-carrier protein] (n-C16:1) + 13 NADP+  (cytosol)
   Genes: WP_012671646.1 and WP_012672121.1

50. Fatty acid biosynthesis (n-C18:1)
   Acetoacetyl-ACP + 22 H+ + 7 Malonyl-[acyl-carrier protein] + 15 NADPH -> 7 Acyl carrier protein + 7 CO2 + 8 H2O + 15 NADP+ + Cis-octadec-11-enoyl-[acyl-carrier protein] (n-C18:1)  (cytosol)
   Genes: WP_044555442.1 or (WP_012671646.1 and WP_012672121.1 and WP_020064114.1)

51. 3-hydroxy-myristoyl-ACP synthesis
   Dodecanoyl-ACP (n-C12:0ACP) + 2 H+ + Malonyl-[acyl-carrier protein] + NADPH -> (R)-3-Hydroxytetradecanoyl-[acyl-carrier protein] + Acyl carrier protein + CO2 + NADP+  (cytosol)
   Genes: WP_012672121.1 or (WP_012671098.1 and WP_020064114.1) or (WP_012672121.1 and WP_020064114.1) or (WP_012671098.1 and WP_012672121.1 and WP_020064114.1) or (WP_012671098.1 and WP_020064114.1 and WP_044555442.1)

52. Beta-ketoacyl-ACP synthase (2), EC 2.3.1.180
   Acetyl-CoA + H+ + Malonyl-[acyl-carrier protein] -> Acetoacetyl-ACP + CO2 + CoA  (cytosol)
   Genes: WP_012669845.1 or WP_012671098.1 or WP_020064114.1 or WP_209299301.1 or (WP_012671098.1 and WP_020064114.1)

53. Malonyl-ACP decarboxylase, EC 4.1.1.87
   H+ + Malonyl-[acyl-carrier protein] -> Acetyl-ACP + CO2  (cytosol)
   Genes: WP_012669845.1 or WP_020064114.1 or WP_209299301.1

54. 3-hydroxyacyl-CoA dehydrogenase (3-oxooctadecanoyl-CoA), peroxisomal, EC 1.1.1.35
   3-Oxooctadecanoyl-CoA + H+ + NADH <-> (S)-3-Hydroxyoctadecanoyl-CoA + NAD+  (cytosol)

55. 3-hydroxyacyl-CoA dehydrogenase (3-oxooctadecanoyl-CoA), EC 1.1.1.35
   (S)-3-Hydroxyoctadecanoyl-CoA + NAD+ -> 3-Oxooctadecanoyl-CoA + H+ + NADH  (cytosol)
   Genes: WP_028331360.1